The Consensus Genome-Scale Metabolic Model of Yeast (tkn-tub/bioelectrodynamics): Alternate carbon metabolism
Organism: Saccharomyces cerevisiae S288C
17 reactions and 12 genes.

1. D-arabinose 1-dehydrogenase (NAD) (r_0320), EC 1.1.1.116
   D-arabinose + NAD => D-arabinono-1,4-lactone + H+ + NADH  (cytoplasm)
   Genes: ARA2

2. D-arabinono-1,4-lactone oxidase (r_0319), EC 1.1.3.37
   D-arabinono-1,4-lactone + oxygen => dehydro-D-arabinono-1,4-lactone + H+ + hydrogen peroxide  (cytoplasm)
   Genes: ALO1
   Note: model.S(601,283) curated (PR #222) | rxnDirection curated (PR #227)

3. S-formylglutathione hydralase (r_0987), EC 3.1.2.12
   H2O + S-formylglutathione => formate + glutathione + H+  (cytoplasm)
   Genes: YJL068C
   Note: rxnDirection curated (PR #227)

4. 2-Deoxy-D-glucose 6-phosphate phosphohydrolase (r_4191), EC 3.1.3.68
   H2O + 2-deoxy-D-glucose 6-phosphate <=> phosphate + 2-deoxy-D-glucose  (cytoplasm)
   Genes: DOG2 or DOG1
   Note: added after new annotation (PR #142)

5. urea hydro-lyase (cyanamide-forming) (r_4210), EC 4.2.1.69
   urea <=> H2O + Cyanamide  (cytoplasm)
   Genes: DDI3 or DDI2
   Note: added after new annotation (PR #142)

6. 4-nitrophenyl phosphate phosphohydrolase (r_4220), EC 3.1.3.41
   H2O + 4-nitrophenyl phosphate <=> H+ + phosphate + 4-nitrophenol  (cytoplasm)
   Genes: PHO13
   Note: added after new annotation (PR #142)

7. Probable amidase (EC 3.5.1.4) (r_4230)
   ammonium + Acrylic acid <=> H2O + Acrylamide  (cytoplasm)
   Genes: AMD2
   Note: added after new annotation (PR #142)

8. Fatty aldehyde dehydrogenase HFD1 (EC 1.2.1.3) (r_4303)
   H2O + NAD + trans-3-Chloroallyl aldehyde <=> 2 H+ + NADH + trans-3-Chloroacrylic acid  (cytoplasm)
   Genes: HFD1
   Note: added after new annotation (PR #142) | model.S(942,3664) curated (PR #222) | model.S(947,3664) curated (PR #222)

9. Fatty aldehyde dehydrogenase HFD1 (EC 1.2.1.3) (r_4304)
   H2O + NAD + cis-3-Chloroallyl aldehyde <=> 2 H+ + NADH + cis-3-Chloroacrylic acid  (cytoplasm)
   Genes: HFD1
   Note: added after new annotation (PR #142) | model.S(942,3665) curated (PR #222) | model.S(947,3665) curated (PR #222)

10. Chloroacetaldehyde:NAD+ oxidoreductase (r_4305), EC 1.2.1.3
   H2O + NAD + Chloroacetaldehyde <=> 2 H+ + NADH + Chloroacetic acid  (cytoplasm)
   Genes: HFD1
   Note: added after new annotation (PR #142) | model.S(601,3666) curated (PR #222)

11. Aldehyde:NAD+ oxidoreductase (r_4306), EC 1.2.1.3
   H2O + NAD + Perillyl aldehyde <=> 2 H+ + NADH + Perillic acid  (cytoplasm)
   Genes: HFD1
   Note: added after new annotation (PR #142) | model.S(601,3667) curated (PR #222)

12. beta-glucosidase (methyl-alpha-D-glucoside) (r_4390), EC 3.2.1.21
   H2O + methyl alpha-D-glucopyranoside <=> D-glucose + methanol  (cytoplasm)
   Note: added after the Biolog update (PR #149); seed:rxn09978;methyl alpha-D-glucopyranoside_C Source | MetaNetX ID curated (PR #220)

13. arabinose reductase (D-arabinose) (r_4491)
   D-arabinose + H+ + NADPH => NADP(+) + D-arabinitol  (cytoplasm)
   Note: added after the Biolog update (PR #149); D-arabinose_C Source

14. D-arabinose 1-dehydrogenase (NADP) (r_0321), EC 1.1.1.117
   D-arabinose + NADP(+) => D-arabinono-1,4-lactone + H+ + NADPH  (cytoplasm)
   Genes: ARA1

15. Carboxylic ester hydrolases (r_4569), EC 3.1.1.-, 3.1.1.2
   acetate + H+ + Hydroquinone => H2O + 4-hydroxyphenyl acetate  (cytoplasm)
   Note: metabolites observed in metabolomics data (PR #156)

16. 3-oxopropanoate carboxy-lyase (r_4575), EC 4.1.1.-, 4.2.1.155
   H+ + 3-oxopropanoate => acetaldehyde + CO2  (cytoplasm)
   Note: metabolites observed in metabolomics data (PR #156)

17. D-ribulokinase (r_4757), EC 2.7.1.47
   ATP + D-ribulose <=> ADP + D-ribulose 5-phosphate + H+  (cytoplasm)
   Genes: YDR109C
   Note: New rxns from databases curation (PR #304)

Genes: ALO1, ARA2, ARA1, YJL068C, DOG2, DOG1, DDI3, DDI2, PHO13, AMD2, HFD1, YDR109C